AGORA2 Klebsiella pneumoniae subsp pneumoniae KPNIH4: Beta-alanine metabolism
Organism: Klebsiella pneumoniae subsp pneumoniae KPNIH4
8 reactions and 29 genes.
Reactions are grouped by the subsystem they have in other AGORA2 strains.

reaction | equation | compartment | EC | gene rule | PMID
Aminobutyraldehyde Dehydrogenase | 4-Aminobutanal + H2O + NAD+ => 4-Aminobutanoate + 2 H+ + NADH | cytoplasm | 1.2.1.-, 1.2.1.19, 1.2.1.3 | WP_004151779.1 or WP_004151810.1 or WP_004151035.1 or WP_004151568.1 or WP_004152003.1 or WP_004150814.1 or WP_002915818.1 or WP_002901243.1 or KPNIH4_RS25530 or KPNIH4_RS14190 or KPNIH4_RS06500 or KPNIH4_RS15560 or KPNIH4_RS15590 or WP_002905425.1 or WP_002920570.1 or WP_002913227.1 or KPNIH4_RS11515 or KPNIH4_RS21015 or KPNIH4_RS22020 | -
4-Aminobutyraldehyde:nad[c]+ oxidoreductase | 4-Aminobutanal + H2O + NADP+ <=> 4-Aminobutanoate + 2 H+ + NADPH | cytoplasm | 1.2.1.3 | WP_004152003.1 or WP_004150814.1 or WP_004151568.1 or WP_004151035.1 or WP_004151810.1 or WP_004151779.1 or KPNIH4_RS06500 or KPNIH4_RS14190 or KPNIH4_RS25530 or WP_002901243.1 or WP_002915818.1 | -
Aspartate 1-Decarboxylase | L-aspartate + H+ => beta-alanine + CO2 | cytoplasm | 4.1.1.11, 4.1.1.15 | 1087443.3.3424.peg | -
beta-Alanyl-N(pai)-methyl-L-histidine hydrolase | Anserine + H2O <=> 3-Methylhistidine + beta-alanine | cytoplasm | - | WP_004152060.1 | -
N-(D-1-carboxyethyl)-beta-alanine:NAD+ oxidoreductase(beta-alanine-forming) | beta-Alanopine + H2O + NAD+ <=> beta-alanine + H+ + NADH + Pyruvate | cytoplasm | - | WP_002888320.1 or KPNIH4_RS00225 or WP_002894255.1 or KPNIH4_RS18485 | -
N-Acetyl-beta-alanine amidohydrolase | H2O + N-Acetyl-beta-alanine <=> Acetate + beta-alanine | cytoplasm | - | KPNIH4_RS20365 or WP_002894747.1 | -
beta-Alanyl-CoA cmmonia-lyase | beta-Alanyl-CoA <=> H+ + Ammonium + acryloyl-CoA(4-) | cytoplasm | - | WP_004146283.1 or KPNIH4_RS12290 | -
Beta-Aminopropion Aldehyde:NAD+ Oxidoreductase | beta-Aminopropion aldehyde + H2O + NAD+ => beta-alanine + 2 H+ + NADH | cytoplasm | - | WP_004151035.1 or WP_004151779.1 or WP_004151810.1 or WP_004151568.1 or WP_004150814.1 or WP_004152003.1 or WP_002915818.1 or KPNIH4_RS25530 or WP_002901243.1 or KPNIH4_RS06500 or KPNIH4_RS14190 or KPNIH4_RS22020 | -